Psychrobacter_sp__S23_bc19__testmultiplegenomes_RAST_fbamodel_SEED_model (TheMEMOLab/SalmonMicrobialGenomeAtlas_SMGA): Valine, leucine and isoleucine biosynthesis
Organism: Psychrobacter sp.
11 reactions and 9 genes.
The model file names no subsystems; reactions are grouped by the subsystem or pathway that their identifiers have in BiGG, VMH, KEGG or MetaCyc, so a group may be only a fragment of its pathway.

reaction | equation | compartment | EC | gene rule | PMID
rxn03435_c0: 2 3 Dihydroxy 3 methylpentanoate NADP plus oxidoreductase isomerizing | NADP + 2,3-Dihydroxy-3-methylvalerate <=> NADPH + H+ + (R)-3-Hydroxy-3-methyl-2-oxopentanoate | cytosol_0 | 1.1.1.86 | Psychrobacter_sp._S23_bc19__testmultiplegenomes.RAST.CDS.2191 | -
rxn00904_c0: L-Valine:pyruvate aminotransferase | Pyruvate + L-Valine <=> L-Alanine + 3-Methyl-2-oxobutanoate | cytosol_0 | 2.6.1.66 | Psychrobacter_sp._S23_bc19__testmultiplegenomes.RAST.CDS.2938 | -
rxn00902_c0: acetyl CoA 3 methyl 2 oxobutanoate C acetyltransferase thioester hydrolysing carboxymethyl forming | H2O + Acetyl-CoA + 3-Methyl-2-oxobutanoate => CoA + H+ + 2-Isopropylmalate | cytosol_0 | 2.3.3.13, 4.1.3.12 | Psychrobacter_sp._S23_bc19__testmultiplegenomes.RAST.CDS.1057 | -
rxn02789_c0: 2-Isopropylmalate hydro-lyase | 2-Isopropylmalate <=> H2O + 2-Isopropylmaleate | cytosol_0 | 4.2.1.33 | Psychrobacter_sp._S23_bc19__testmultiplegenomes.RAST.CDS.1806 or (Psychrobacter_sp._S23_bc19__testmultiplegenomes.RAST.CDS.1806 and Psychrobacter_sp._S23_bc19__testmultiplegenomes.RAST.CDS.1807) or Psychrobacter_sp._S23_bc19__testmultiplegenomes.RAST.CDS.1807 | -
rxn02811_c0: 3-Isopropylmalate hydro-lyase | 3-Isopropylmalate <=> H2O + 2-Isopropylmaleate | cytosol_0 | 4.2.1.33 | Psychrobacter_sp._S23_bc19__testmultiplegenomes.RAST.CDS.1806 or (Psychrobacter_sp._S23_bc19__testmultiplegenomes.RAST.CDS.1806 and Psychrobacter_sp._S23_bc19__testmultiplegenomes.RAST.CDS.1807) or Psychrobacter_sp._S23_bc19__testmultiplegenomes.RAST.CDS.1807 | -
rxn03062_c0: 3-Isopropylmalate:NAD+ oxidoreductase | NAD + 3-Isopropylmalate <=> NADH + H+ + 2-isopropyl-3-oxosuccinate | cytosol_0 | 1.1.1.85 | Psychrobacter_sp._S23_bc19__testmultiplegenomes.RAST.CDS.1804 | -
rxn01208_c0: 2-Oxo-4-methyl-3-carboxypentanoate decarboxylation | H+ + 2-isopropyl-3-oxosuccinate => CO2 + 4MOP | cytosol_0 | - | unknown gene | -
rxn03437_c0: 2 3 Dihydroxy 3 methylpentanoate hydro lyase | 2,3-Dihydroxy-3-methylvalerate => H2O + 3MOP | cytosol_0 | 4.2.1.9 | Psychrobacter_sp._S23_bc19__testmultiplegenomes.RAST.CDS.953 | -
rxn00735_c0: 2R 3S 3 methylmalate NAD plus oxidoreductase | NADH + CO2 + 2-Oxobutyrate <=> NAD + D-erythro-3-Methylmalate | cytosol_0 | 1.1.1.85 | Psychrobacter_sp._S23_bc19__testmultiplegenomes.RAST.CDS.1804 | -
rxn03068_c0: 2 3 Dihydroxy 3 methylbutanoate NADP plus oxidoreductase isomerizing | NADP + 2,3-Dihydroxy-isovalerate <=> NADPH + H+ + 2-Oxo-3-hydroxyisovalerate | cytosol_0 | 1.1.1.86 | Psychrobacter_sp._S23_bc19__testmultiplegenomes.RAST.CDS.2191 | -
rxn08043_c0: pyruvate 2 oxobutanoate acetaldehydetransferase decarboxylating | Pyruvate + H+ + 2-Oxobutyrate => CO2 + 2-Aceto-2-hydroxybutanoate | cytosol_0 | 2.2.1.6 | Psychrobacter_sp._S23_bc19__testmultiplegenomes.RAST.CDS.2193 or Psychrobacter_sp._S23_bc19__testmultiplegenomes.RAST.CDS.2192 | -